One subsystem of workspaceFinalTests12thSep (franciscozorrilla/Chalmers-iGEM2018), a genome-scale metabolic model of an organism or community that the file does not name: 2 reactions.

reaction | equation | compartment | EC | gene rule | PMID
MFalpha2 formation | 19 Ala-tRNA(Ala) + 3 Arg-tRNA(Arg) + 5 Asn-tRNA(Asn) + 7 Asp-tRNA(Asp) + 479 ATP + 5 Gln-tRNA(Gln) + 7 Glu-tRNA(Glu) + 6 Gly-tRNA(Gly) + 479 H2O + 3 His-tRNA(His) + 8 Ile-tRNA(Ile) + 11 Leu-tRNA(Leu) + 5 Lys-tRNA(Lys) + 3 Met-tRNA(Met) + 7 Phe-tRNA(Phe) + 6 Pro-tRNA(Pro) + 6 Ser-tRNA(Ser) + 8 Thr-tRNA(Thr) + 4 Trp-tRNA(Trp) + 3 Tyr-tRNA(Tyr) + 4 Val-tRNA(Val) => 479 ADP + 479 H+ + 479 phosphate + 19 tRNA(Ala) + 3 tRNA(Arg) + 5 tRNA(Asn) + 7 tRNA(Asp) + 5 tRNA(Gln) + 7 tRNA(Glu) + 6 tRNA(Gly) + 3 tRNA(His) + 8 tRNA(Ile) + 11 tRNA(Leu) + 5 tRNA(Lys) + 3 tRNA(Met) + 7 tRNA(Phe) + 6 tRNA(Pro) + 6 tRNA(Ser) + 8 tRNA(Thr) + 4 tRNA(Trp) + 3 tRNA(Tyr) + 4 tRNA(Val) + MFalpha2 | system | - | - | -
Boundary reactions, system, leaves the system: MFalpha2.

Subsystem: Alpha Pheromone